One subsystem of output_orthofinder_from_LF82 (PaulineGHG/aucomana), a genome-scale metabolic model of an organism or community that the file does not name: 3 reactions and 3 genes.

1. Branched-chain-amino-acid aminotransferase
   L-isoleucine + 2-oxoglutarate <-> L-glutamate + (3S)-3-methyl-2-oxopentanoate  (cytosol)
   Genes: UTI89_C4326

2. 2,3-Dihydroxy-3-methylvalerate dehydratase
   (R)-2,3-dihydroxy-3-methylpentanoate -> H2O + (3S)-3-methyl-2-oxopentanoate  (cytosol)
   Genes: UTI89_C4327

3. Propionate--CoA ligase
   CoA + propanoate + ATP -> propanoyl-CoA + diphosphate + AMP  (cytosol)
   Genes: UTI89_C0366

Subsystem: L-isoleucine biosynthesis IV